A KEGG organism pathway
Organism: Zootermopsis nevadensis (dampwood termite) (Eukaryotes > Animals > Insects > other Insecta) (part 2 of 9)
Projected from a reference pathway through KEGG orthologs, so not all of it need apply to this organism.

[Reaction sequence 6]
9. 2-Phospho-D-glycerate <=> Phosphoenolpyruvate. 2-Phospho-D-glycerate <=> Phosphoenolpyruvate + H2O (R00658, EC 4.2.1.11). Catalysed by enolase 1/2/3: Eno (110828532).
10. Phosphoenolpyruvate <=> Pyruvate. ATP + Pyruvate <=> ADP + Phosphoenolpyruvate (R00200, EC 2.7.1.40). Catalysed by pyruvate kinase: 110829942.

[Reaction sequence 7 (genes listed for only part of it)]
1. 5-Phospho-alpha-D-ribose 1-diphosphate + L-Glutamine <=> 5-Phosphoribosylamine. 5-Phosphoribosylamine + Diphosphate + L-Glutamate <=> L-Glutamine + 5-Phospho-alpha-D-ribose 1-diphosphate + H2O (R01072, EC 2.4.2.14). Catalysed by amidophosphoribosyltransferase: 110838437.
2. 5-Phosphoribosylamine <=> 5'-Phosphoribosylglycinamide. ATP + 5-Phosphoribosylamine + Glycine <=> ADP + Orthophosphate + 5'-Phosphoribosylglycinamide (R04144, EC 6.3.4.13). Catalysed by phosphoribosylamine--glycine ligase / phosphoribosylglycinamide formyltransferase / phosphoribosylformylglycinamidine cyclo-ligase: Gart (110836263).
3. 5'-Phosphoribosylglycinamide <=> 5'-Phosphoribosyl-N-formylglycinamide. 10-Formyltetrahydrofolate + 5'-Phosphoribosylglycinamide <=> Tetrahydrofolate + 5'-Phosphoribosyl-N-formylglycinamide (R04325, EC 2.1.2.2). Catalysed by phosphoribosylamine--glycine ligase / phosphoribosylglycinamide formyltransferase / phosphoribosylformylglycinamidine cyclo-ligase: Gart.
4. 5'-Phosphoribosyl-N-formylglycinamide <=> 2-(Formamido)-N1-(5'-phosphoribosyl)acetamidine. ATP + 5'-Phosphoribosyl-N-formylglycinamide + L-Glutamine + H2O <=> ADP + Orthophosphate + 2-(Formamido)-N1-(5'-phosphoribosyl)acetamidine + L-Glutamate (R04463, EC 6.3.5.3). Catalysed by phosphoribosylformylglycinamidine synthase: Pfas (110832599).
5. 2-(Formamido)-N1-(5'-phosphoribosyl)acetamidine <=> Aminoimidazole ribotide. ATP + 2-(Formamido)-N1-(5'-phosphoribosyl)acetamidine <=> ADP + Orthophosphate + Aminoimidazole ribotide (R04208, EC 6.3.3.1). Catalysed by phosphoribosylamine--glycine ligase / phosphoribosylglycinamide formyltransferase / phosphoribosylformylglycinamidine cyclo-ligase: Gart.
6. Aminoimidazole ribotide <=> 5-Carboxyamino-1-(5-phospho-D-ribosyl)imidazole. Reaction R07404. No gene is listed for this step.
7. 5-Carboxyamino-1-(5-phospho-D-ribosyl)imidazole <=> 1-(5-Phospho-D-ribosyl)-5-amino-4-imidazolecarboxylate. Reaction R07405. No gene is listed for this step.
Alternative to steps 6-7: Aminoimidazole ribotide <=> 1-(5-Phospho-D-ribosyl)-5-amino-4-imidazolecarboxylate. 1-(5-Phospho-D-ribosyl)-5-amino-4-imidazolecarboxylate <=> Aminoimidazole ribotide + CO2 (R04209, EC 4.1.1.21). Catalysed by phosphoribosylaminoimidazole carboxylase / phosphoribosylaminoimidazole-succinocarboxamide synthase: Paics (110838439).
8. 1-(5-Phospho-D-ribosyl)-5-amino-4-imidazolecarboxylate <=> 1-(5'-Phosphoribosyl)-5-amino-4-(N-succinocarboxamide)-imidazole. ATP + 1-(5-Phospho-D-ribosyl)-5-amino-4-imidazolecarboxylate + L-Aspartate <=> ADP + Orthophosphate + 1-(5'-Phosphoribosyl)-5-amino-4-(N-succinocarboxamide)-imidazole (R04591, EC 6.3.2.6). Catalysed by phosphoribosylaminoimidazole carboxylase / phosphoribosylaminoimidazole-succinocarboxamide synthase: Paics.
9. 1-(5'-Phosphoribosyl)-5-amino-4-(N-succinocarboxamide)-imidazole <=> 1-(5'-Phosphoribosyl)-5-amino-4-imidazolecarboxamide. 1-(5'-Phosphoribosyl)-5-amino-4-(N-succinocarboxamide)-imidazole <=> Fumarate + 1-(5'-Phosphoribosyl)-5-amino-4-imidazolecarboxamide (R04559, EC 4.3.2.2). Catalysed by adenylosuccinate lyase: Adsl (110838266).
10. 1-(5'-Phosphoribosyl)-5-amino-4-imidazolecarboxamide <=> 1-(5'-Phosphoribosyl)-5-formamido-4-imidazolecarboxamide. 10-Formyltetrahydrofolate + 1-(5'-Phosphoribosyl)-5-amino-4-imidazolecarboxamide <=> Tetrahydrofolate + 1-(5'-Phosphoribosyl)-5-formamido-4-imidazolecarboxamide (R04560, EC 2.1.2.3). Catalysed by phosphoribosylaminoimidazolecarboxamide formyltransferase / IMP cyclohydrolase: 110829627.
11. 1-(5'-Phosphoribosyl)-5-formamido-4-imidazolecarboxamide <=> IMP. IMP + H2O <=> 1-(5'-Phosphoribosyl)-5-formamido-4-imidazolecarboxamide (R01127, EC 3.5.4.10). Catalysed by phosphoribosylaminoimidazolecarboxamide formyltransferase / IMP cyclohydrolase: 110829627.

[Reaction sequence 8]
1. L-Leucine <=> 4-Methyl-2-oxopentanoate. L-Leucine + 2-Oxoglutarate <=> 4-Methyl-2-oxopentanoate + L-Glutamate (R01090, EC 2.6.1.42). Catalysed by branched-chain amino acid aminotransferase: Bcat (110833729).
2. 4-Methyl-2-oxopentanoate + Enzyme N6-(lipoyl)lysine => [Dihydrolipoyllysine-residue (2-methylpropanoyl)transferase] S-(3-methylbutanoyl)dihydrolipoyllysine. 4-Methyl-2-oxopentanoate + Thiamin diphosphate <=> 3-Methyl-1-hydroxybutyl-ThPP + CO2 (R07601, EC 1.2.4.4). Catalysed by 2-oxoisovalerate dehydrogenase E1 component subunit alpha: BckdhA (110831859); 2-oxoisovalerate dehydrogenase E1 component subunit beta: BckdhB (110833988). Then: 3-Methyl-1-hydroxybutyl-ThPP + Enzyme N6-(lipoyl)lysine <=> [Dihydrolipoyllysine-residue (2-methylpropanoyl)transferase] S-(3-methylbutanoyl)dihydrolipoyllysine + Thiamin diphosphate (R07602, EC 1.2.4.4). Catalysed by 2-oxoisovalerate dehydrogenase E1 component subunit alpha: BckdhA; 2-oxoisovalerate dehydrogenase E1 component subunit beta: BckdhB.
3. [Dihydrolipoyllysine-residue (2-methylpropanoyl)transferase] S-(3-methylbutanoyl)dihydrolipoyllysine <=> 3-Methylbutanoyl-CoA + Enzyme N6-(dihydrolipoyl)lysine. 3-Methylbutanoyl-CoA + Enzyme N6-(dihydrolipoyl)lysine <=> CoA + [Dihydrolipoyllysine-residue (2-methylpropanoyl)transferase] S-(3-methylbutanoyl)dihydrolipoyllysine (R04097, EC 2.3.1.168). Catalysed by 2-oxoisovalerate dehydrogenase E2 component (dihydrolipoyl transacylase): Dbct (110831928).
4. Enzyme N6-(dihydrolipoyl)lysine <=> Enzyme N6-(lipoyl)lysine. Reaction R07618 (110832439), as in step 6 of reaction sequence 4.
5. From the product of step 3: 3-Methylbutanoyl-CoA <=> 3-Methylcrotonyl-CoA. 3-Methylbutanoyl-CoA + FAD <=> 3-Methylcrotonyl-CoA + FADH2 (R04095, EC 1.3.8.4, 1.3.8.7). Catalysed by acyl-CoA dehydrogenase: 110836656, 110838223; isovaleryl-CoA dehydrogenase: 110828948.
6. 3-Methylcrotonyl-CoA <=> 3-Methylglutaconyl-CoA. ATP + 3-Methylcrotonyl-CoA + HCO3- <=> ADP + Orthophosphate + 3-Methylglutaconyl-CoA (R04138, EC 6.4.1.4). Catalysed by 3-methylcrotonyl-CoA carboxylase alpha subunit: Mccc1 (110827241); 3-methylcrotonyl-CoA carboxylase beta subunit: Mccc2 (110830177).
7. 3-Methylglutaconyl-CoA <=> (S)-3-Hydroxy-3-methylglutaryl-CoA. (S)-3-Hydroxy-3-methylglutaryl-CoA <=> 3-Methylglutaconyl-CoA + H2O (R02085, EC 4.2.1.18). Catalysed by methylglutaconyl-CoA hydratase: 110832832.
8. (S)-3-Hydroxy-3-methylglutaryl-CoA <=> Acetoacetate. (S)-3-Hydroxy-3-methylglutaryl-CoA <=> Acetyl-CoA + Acetoacetate (R01360, EC 4.1.3.4). Catalysed by hydroxymethylglutaryl-CoA lyase: Hmgcl (110827887).

[Reaction sequence 9]
1. Oxaloacetate <=> Phosphoenolpyruvate. GTP + Oxaloacetate <=> GDP + Phosphoenolpyruvate + CO2 (R00431, EC 4.1.1.32). Catalysed by phosphoenolpyruvate carboxykinase (GTP): Pepck1 (110829146). Alternatively: ITP + Oxaloacetate <=> IDP + Phosphoenolpyruvate + CO2 (R00726, EC 4.1.1.32). Catalysed by phosphoenolpyruvate carboxykinase (GTP): Pepck1.
2. Phosphoenolpyruvate <=> 2-Phospho-D-glycerate. Reaction R00658 (Eno), as in step 9 of reaction sequence 6.
3. 2-Phospho-D-glycerate <=> 3-Phospho-D-glycerate. Reaction R01518 (Pglym78, 110830409), as in step 8 of reaction sequence 6.
4. 3-Phospho-D-glycerate <=> 3-Phospho-D-glyceroyl phosphate. Reaction R01512 (Pgk), as in step 7 of reaction sequence 6.
5. 3-Phospho-D-glyceroyl phosphate <=> D-Glyceraldehyde 3-phosphate. Reaction R01061 (110830566), as in step 6 of reaction sequence 6.
6. D-Glyceraldehyde 3-phosphate <=> Glycerone phosphate. Reaction R01015 (Tpi), as in step 5 of reaction sequence 6.
7. Glycerone phosphate + D-Glyceraldehyde 3-phosphate <=> D-Fructose 1,6-bisphosphate. Reaction R01068 (Ald1), as in step 4 of reaction sequence 6.
8. D-Fructose 1,6-bisphosphate <=> D-Fructose 6-phosphate. D-Fructose 1,6-bisphosphate + H2O <=> D-Fructose 6-phosphate + Orthophosphate (R00762, EC 3.1.3.11). Catalysed by fructose-1,6-bisphosphatase I: fbp (110830959).

[Reaction sequence 10]
1. AMP <=> IMP. AMP + H2O <=> IMP + Ammonia (R00181, EC 3.5.4.6). Catalysed by AMP deaminase: AMPdeam (110841387).
2. IMP <=> Inosine. IMP + H2O <=> Inosine + Orthophosphate (R01126, EC 3.1.3.5). Catalysed by 5'-nucleotidase: 110830860, Nt5b (110839529); 5'-nucleotidase: 110841285.
3. From the substrate of step 1: AMP <=> Adenosine. AMP + H2O <=> Adenosine + Orthophosphate (R00183, EC 3.1.3.5). Catalysed by 5'-nucleotidase: 110830860, Nt5b; 5'-nucleotidase: 110841285.
4. Adenosine <=> Inosine. Adenosine + H2O <=> Inosine + Ammonia (R01560, EC 3.5.4.4). Catalysed by adenosine deaminase: 110831007.
5. Inosine <=> Hypoxanthine. Inosine + Orthophosphate <=> Hypoxanthine + alpha-D-Ribose 1-phosphate (R01863, EC 2.4.2.1). Catalysed by purine-nucleoside phosphorylase: 110834494.
6. Hypoxanthine <=> Xanthine. Hypoxanthine + NAD+ + H2O <=> Xanthine + NADH + H+ (R01768, EC 1.17.1.4). Catalysed by xanthine dehydrogenase/oxidase: ry (110830577), 110831923, 110834599. Alternatively: Hypoxanthine + Oxygen + H2O <=> Xanthine + Hydrogen peroxide (R01769, EC 1.17.3.2). Catalysed by xanthine dehydrogenase/oxidase: ry, 110831923, 110834599.
7. Xanthine <=> Urate. Xanthine + NAD+ + H2O <=> Urate + NADH + H+ (R02103, EC 1.17.1.4). Catalysed by xanthine dehydrogenase/oxidase: ry, 110831923, 110834599. Alternatively: Xanthine + H2O + Oxygen <=> Urate + Hydrogen peroxide (R02107, EC 1.17.3.2). Catalysed by xanthine dehydrogenase/oxidase: ry, 110831923, 110834599.

[Reaction sequence 11]
1. ADP <=> dADP. dADP + Thioredoxin disulfide + H2O <=> Thioredoxin + ADP (R02017, EC 1.17.4.1). Catalysed by ribonucleoside-diphosphate reductase subunit M1: RnrL (110841396); ribonucleoside-diphosphate reductase subunit M2: RnrS (110833949).
2. dADP <=> dATP. ATP + dADP <=> ADP + dATP (R01137, EC 2.7.4.6). Catalysed by nucleoside-diphosphate kinase: 110836513, awd (110837318), nmdyn-D7 (110841503).
3. New starting compound: GDP <=> dGDP. dGDP + Thioredoxin disulfide + H2O <=> GDP + Thioredoxin (R02019, EC 1.17.4.1). Catalysed by ribonucleoside-diphosphate reductase subunit M1: RnrL; ribonucleoside-diphosphate reductase subunit M2: RnrS.
4. dGDP <=> dGTP. ATP + dGDP <=> ADP + dGTP (R01857, EC 2.7.4.6). Catalysed by nucleoside-diphosphate kinase: 110836513, awd, nmdyn-D7.
5. New starting compound: CDP <=> dCDP. dCDP + Thioredoxin disulfide + H2O <=> Thioredoxin + CDP (R02024, EC 1.17.4.1). Catalysed by ribonucleoside-diphosphate reductase subunit M1: RnrL; ribonucleoside-diphosphate reductase subunit M2: RnrS.
6. dCDP <=> dCTP. ATP + dCDP <=> ADP + dCTP (R02326, EC 2.7.4.6). Catalysed by nucleoside-diphosphate kinase: 110836513, awd, nmdyn-D7.
7. New starting compound: UDP <=> dUDP. dUDP + Thioredoxin disulfide + H2O <=> Thioredoxin + UDP (R02018, EC 1.17.4.1). Catalysed by ribonucleoside-diphosphate reductase subunit M1: RnrL; ribonucleoside-diphosphate reductase subunit M2: RnrS.
8. dUDP <=> dUTP. ATP + dUDP <=> ADP + dUTP (R02331, EC 2.7.4.6). Catalysed by nucleoside-diphosphate kinase: 110836513, awd, nmdyn-D7.

[Reaction sequence 12 (genes listed for only part of it)]
1. UDP-glucose <=> UDP-glucuronate. UDP-glucose + H2O + 2 NAD+ <=> UDP-glucuronate + 2 NADH + 2 H+ (R00286, EC 1.1.1.22). Catalysed by UDPglucose 6-dehydrogenase: sgl (110839258).
2. UDP-glucuronate <=> beta-D-Glucuronoside. UDP-glucuronate + ROH <=> UDP + beta-D-Glucuronoside (R01383, EC 2.4.1.17). Catalysed by glucuronosyltransferase: 110826506, 110828730, 110828731, 110828732, 110828733, 110828736, 110828749, 110829084, 110829089, 110836234, 110838720, 110840274, 110840275, 110841222.
3. beta-D-Glucuronoside <=> D-Glucuronate. H2O + beta-D-Glucuronoside <=> D-Glucuronate + Alcohol (R01478, EC 3.2.1.31). Catalysed by beta-glucuronidase: 110833608, 110839248, 110839249.
4. D-Glucuronate <=> L-Gulonate. L-Gulonate + NADP+ <=> D-Glucuronate + NADPH + H+ (R01481, EC 1.1.1.2). Catalysed by alcohol dehydrogenase (NADP+): 110830751, 110836780, 110838730.
5. L-Gulonate <=> 3-Dehydro-L-gulonate. L-Gulonate + NAD+ <=> 3-Dehydro-L-gulonate + NADH + H+ (R02640, EC 1.1.1.45). Catalysed by L-gulonate 3-dehydrogenase: Had1 (110836645).
6. 3-Dehydro-L-gulonate <=> L-Xylulose. Reaction R01905. No gene is listed for this step.
7. L-Xylulose <=> Xylitol. Xylitol + NADP+ <=> L-Xylulose + NADPH + H+ (R01904, EC 1.1.1.10). Catalysed by L-xylulose reductase: 110837625.
8. Xylitol <=> D-Xylulose. Xylitol + NAD+ <=> D-Xylulose + NADH + H+ (R01896, EC 1.1.1.14). Catalysed by L-iditol 2-dehydrogenase: 110830894.
9. D-Xylulose <=> D-Xylulose 5-phosphate. ATP + D-Xylulose <=> ADP + D-Xylulose 5-phosphate (R01639, EC 2.7.1.17). Catalysed by xylulokinase: 110838233.

[Reaction sequence 13 (genes listed for only part of it)]
1. Heparan sulfate <=> (GlcA)2 (GlcN)1 (GlcNAc)1 (LIdoA)1 (S)4. Heparan sulfate + H2O <=> Heparan sulfate + G13034 (R07811, EC 3.2.1.166). Catalysed by heparanase: 110830469.
2. (GlcA)2 (GlcN)1 (GlcNAc)1 (LIdoA)1 (S)4 <=> (GlcA)2 (GlcN)1 (GlcNAc)1 (LIdoA)1 (S)3. G13034 + H2O <=> G13035 + Sulfate (R07812, EC 3.1.6.13). Catalysed by iduronate 2-sulfatase: Ids (110832438).
3. (GlcA)2 (GlcN)1 (GlcNAc)1 (LIdoA)1 (S)3 <=> (GlcA)2 (GlcN)1 (GlcNAc)1 (S)3. G13035 + H2O <=> G13036 + L-Iduronic acid (R07813, EC 3.2.1.76). Catalysed by L-iduronidase: Idua (110837697).
4. (GlcA)2 (GlcN)1 (GlcNAc)1 (S)3 <=> (GlcA)2 (GlcN)1 (GlcNAc)1 (S)2. G13036 + H2O <=> G13037 + Sulfate (R07814, EC 3.10.1.1). Catalysed by N-sulfoglucosamine sulfohydrolase: Sgsh (110832827).
5. (GlcA)2 (GlcN)1 (GlcNAc)1 (S)2 <=> (GlcA)2 (GlcNAc)2 (S)2. Acetyl-CoA + G13037 <=> CoA + G13038 (R07815, EC 2.3.1.78). Catalysed by heparan-alpha-glucosaminide N-acetyltransferase: 110828853, Hgsnat (110837448).
6. (GlcA)2 (GlcNAc)2 (S)2 <=> (GlcA)2 (GlcNAc)1 (S)2. G13038 + H2O <=> G13039 + N-Acetyl-D-glucosamine (R07816, EC 3.2.1.50). Catalysed by alpha-N-acetylglucosaminidase: Naglu (110838827).
7. (GlcA)2 (GlcNAc)1 (S)2 <=> (GlcA)2 (GlcNAc)1 (S)1. Reaction R07817. No gene is listed for this step.
8. (GlcA)2 (GlcNAc)1 (S)1 <=> (GlcA)1 (GlcNAc)1 (S)1. G13040 + H2O <=> G09660 + D-Glucuronate (R07818, EC 3.2.1.31). Catalysed by beta-glucuronidase: 110833608, 110839248, 110839249.
9. (GlcA)1 (GlcNAc)1 (S)1 <=> (GlcA)1 (GlcNAc)1. G09660 + H2O <=> G02632 + Sulfate (R07819, EC 3.1.6.14). Catalysed by N-acetylglucosamine-6-sulfatase: 110835687.

[Reaction sequence 14]
1. Glycine <=> 5-Aminolevulinate. Succinyl-CoA + Glycine <=> 5-Aminolevulinate + CoA + CO2 (R00830, EC 2.3.1.37). Catalysed by 5-aminolevulinate synthase: Alas (110839496).
2. 5-Aminolevulinate <=> Porphobilinogen. 2 5-Aminolevulinate <=> Porphobilinogen + 2 H2O (R00036, EC 4.2.1.24). Catalysed by porphobilinogen synthase: Pbgs (110836667).
3. Porphobilinogen <=> Hydroxymethylbilane. 4 Porphobilinogen + H2O <=> Hydroxymethylbilane + 4 Ammonia (R00084, EC 2.5.1.61). Catalysed by hydroxymethylbilane synthase: Hmbs (110836102).
4. Hydroxymethylbilane <=> Uroporphyrinogen III. Hydroxymethylbilane <=> Uroporphyrinogen III + H2O (R03165, EC 4.2.1.75). Catalysed by uroporphyrinogen-III synthase: 110831344.
5. Uroporphyrinogen III <=> Coproporphyrinogen III. Uroporphyrinogen III <=> Coproporphyrinogen III + 4 CO2 (R03197, EC 4.1.1.37). Catalysed by uroporphyrinogen decarboxylase: Urod (110827046).
6. Coproporphyrinogen III <=> Protoporphyrinogen IX. Coproporphyrinogen III + Oxygen <=> Protoporphyrinogen IX + 2 CO2 + 2 H2O (R03220, EC 1.3.3.3). Catalysed by coproporphyrinogen III oxidase: Coprox (110826626).
7. Protoporphyrinogen IX <=> Protoporphyrin. Protoporphyrinogen IX + 3 Oxygen <=> Protoporphyrin + 3 Hydrogen peroxide (R03222, EC 1.3.3.4). Catalysed by protoporphyrinogen/coproporphyrinogen III oxidase: Ppox (110834755).
8. Protoporphyrin <=> Heme. Protoporphyrin + Fe2+ <=> Heme + 2 H+ (R00310, EC 4.98.1.1). Catalysed by protoporphyrin/coproporphyrin ferrochelatase: FeCH (110829663).

[Reaction sequence 15 (genes listed for only part of it)]
1. 4-Hydroxybenzoate + all-trans-Polyprenyl diphosphate <=> 4-Hydroxy-3-polyprenylbenzoate. all-trans-Polyprenyl diphosphate + 4-Hydroxybenzoate <=> 4-Hydroxy-3-polyprenylbenzoate + Diphosphate (R05000, EC 2.5.1.39). Catalysed by 4-hydroxybenzoate polyprenyltransferase: Coq2 (110837707).
2. 4-Hydroxy-3-polyprenylbenzoate <=> 3,4-Dihydroxy-5-polyprenylbenzoate. 4-Hydroxy-3-polyprenylbenzoate + 2 Reduced [2Fe-2S] ferredoxin + Oxygen + 2 H+ <=> 3,4-Dihydroxy-5-polyprenylbenzoate + 2 Oxidized [2Fe-2S] ferredoxin + H2O (R08770, EC 1.14.15.45). Catalysed by 4-hydroxy-3-polyprenylbenzoate 5-hydroxylase / 2-methoxy-6-polyprenylphenol 4-hydroxylase: Coq6 (110840710).
3. 3,4-Dihydroxy-5-polyprenylbenzoate <=> 3-Methoxy-4-hydroxy-5-polyprenylbenzoate. 3,4-Dihydroxy-5-polyprenylbenzoate + S-Adenosyl-L-methionine <=> 3-Methoxy-4-hydroxy-5-polyprenylbenzoate + S-Adenosyl-L-homocysteine (R08771, EC 2.1.1.114). Catalysed by polyprenyldihydroxybenzoate methyltransferase / 3-demethylubiquinol 3-O-methyltransferase: Coq3 (110831402).
4. 3-Methoxy-4-hydroxy-5-polyprenylbenzoate <=> 2-Polyprenyl-6-methoxyphenol. 3-Methoxy-4-hydroxy-5-polyprenylbenzoate <=> 2-Polyprenyl-6-methoxyphenol + CO2 (R08772, EC 4.1.1.130). Catalysed by 4-hydroxy-3-methoxy-5-polyprenylbenzoate decarboxylase: Coq4 (110839267).
5. 2-Polyprenyl-6-methoxyphenol <=> 2-Methoxy-6-all-trans-polyprenyl-1,4-benzoquinol. 2-Polyprenyl-6-methoxyphenol + 2 Reduced [2Fe-2S] ferredoxin + Oxygen + 2 H+ <=> 2-Methoxy-6-all-trans-polyprenyl-1,4-benzoquinol + 2 Oxidized [2Fe-2S] ferredoxin + H2O (R13426, EC 1.14.15.46). Catalysed by 4-hydroxy-3-polyprenylbenzoate 5-hydroxylase / 2-methoxy-6-polyprenylphenol 4-hydroxylase: Coq6.
6. 2-Methoxy-6-all-trans-polyprenyl-1,4-benzoquinol <=> 5-Methoxy-2-methyl-3-(all-trans-polyprenyl)benzene-1,4-diol. S-Adenosyl-L-methionine + 2-Methoxy-6-all-trans-polyprenyl-1,4-benzoquinol <=> S-Adenosyl-L-homocysteine + 5-Methoxy-2-methyl-3-(all-trans-polyprenyl)benzene-1,4-diol (R09737, EC 2.1.1.201). Catalysed by 2-methoxy-6-polyprenyl-1,4-benzoquinol methylase: Coq5 (110830783).
7. 5-Methoxy-2-methyl-3-(all-trans-polyprenyl)benzene-1,4-diol => 2-Polyprenyl-3-methyl-6-methoxy-1,4-benzoquinone. Reaction R13456. No gene is listed for this step.
8. 2-Polyprenyl-3-methyl-6-methoxy-1,4-benzoquinone <=> 2-Polyprenyl-3-methyl-5-hydroxy-6-methoxy-1,4-benzoquinone. 2-Polyprenyl-3-methyl-6-methoxy-1,4-benzoquinone + NADH + Oxygen <=> 2-Polyprenyl-3-methyl-5-hydroxy-6-methoxy-1,4-benzoquinone + NAD+ + H2O (R13408, EC 1.14.13.253). Catalysed by 3-demethoxyubiquinone 3-hydroxylase (NADH): Coq7 (110826480).
9. 2-Polyprenyl-3-methyl-5-hydroxy-6-methoxy-1,4-benzoquinone <=> Ubiquinone. 2-Polyprenyl-3-methyl-5-hydroxy-6-methoxy-1,4-benzoquinone + S-Adenosyl-L-methionine <=> Ubiquinone + S-Adenosyl-L-homocysteine (R08781, EC 2.1.1.64). Catalysed by polyprenyldihydroxybenzoate methyltransferase / 3-demethylubiquinol 3-O-methyltransferase: Coq3.

[Reaction sequence 16]
1. Acetyl-CoA <=> Acetoacetyl-CoA. Reaction R00238 (Acat2, Acat1, yip2, Mtpbeta), as in step 28 of reaction sequence 2.
2. Acetoacetyl-CoA + Acetyl-CoA <=> (S)-3-Hydroxy-3-methylglutaryl-CoA. (S)-3-Hydroxy-3-methylglutaryl-CoA + CoA <=> Acetyl-CoA + H2O + Acetoacetyl-CoA (R01978, EC 2.3.3.10). Catalysed by hydroxymethylglutaryl-CoA synthase: 110833181, 110835222.
3. (S)-3-Hydroxy-3-methylglutaryl-CoA <=> (R)-Mevalonate. (R)-Mevalonate + CoA + 2 NADP+ <=> (S)-3-Hydroxy-3-methylglutaryl-CoA + 2 NADPH + 2 H+ (R02082, EC 1.1.1.34). Catalysed by hydroxymethylglutaryl-CoA reductase (NADPH): Hmgcr (110835092).
4. (R)-Mevalonate <=> (R)-5-Phosphomevalonate. ATP + (R)-Mevalonate <=> ADP + (R)-5-Phosphomevalonate (R02245, EC 2.7.1.36). Catalysed by mevalonate kinase: 110833451.
5. (R)-5-Phosphomevalonate <=> (R)-5-Diphosphomevalonate. ATP + (R)-5-Phosphomevalonate <=> ADP + (R)-5-Diphosphomevalonate (R03245, EC 2.7.4.2). Catalysed by phosphomevalonate kinase: Pmvk (110840363).
6. (R)-5-Diphosphomevalonate <=> Isopentenyl diphosphate. ATP + (R)-5-Diphosphomevalonate <=> ADP + Orthophosphate + Isopentenyl diphosphate + CO2 (R01121, EC 4.1.1.33). Catalysed by diphosphomevalonate decarboxylase: Mvd (110827417).
7. Isopentenyl diphosphate <=> Dimethylallyl diphosphate (R01123, EC 5.3.3.2). Catalysed by isopentenyl-diphosphate Delta-isomerase: Idi (110839997).

[Reaction sequence 17]
1. Uracil <=> 5,6-Dihydrouracil. 5,6-Dihydrouracil + NADP+ <=> Uracil + NADPH + H+ (R00978, EC 1.3.1.2). Catalysed by dihydropyrimidine dehydrogenase (NADP+): su(r) (110834090).
2. 5,6-Dihydrouracil <=> 3-Ureidopropionate. 5,6-Dihydrouracil + H2O <=> 3-Ureidopropionate (R02269, EC 3.5.2.2). Catalysed by dihydropyrimidinase: CRMP (110831123).
3. 3-Ureidopropionate <=> beta-Alanine. 3-Ureidopropionate + H2O <=> beta-Alanine + CO2 + Ammonia (R00905, EC 3.5.1.6). Catalysed by beta-ureidopropionase: 110836487, pyd3 (110840621).
4. New starting compound: Thymine <=> (R)-5,6-Dihydrothymine. (R)-5,6-Dihydrothymine + NADP+ <=> Thymine + NADPH + H+ (R01415, EC 1.3.1.2). Catalysed by dihydropyrimidine dehydrogenase (NADP+): su(r).
5. (R)-5,6-Dihydrothymine <=> (R)-3-Ureidoisobutyrate. (R)-5,6-Dihydrothymine + H2O <=> (R)-3-Ureidoisobutyrate (R03055, EC 3.5.2.2). Catalysed by dihydropyrimidinase: CRMP.
6. (R)-3-Ureidoisobutyrate <=> (R)-3-Amino-2-methylpropanoate. (R)-3-Ureidoisobutyrate + H2O <=> (R)-3-Amino-2-methylpropanoate + CO2 + Ammonia (R04666, EC 3.5.1.6). Catalysed by beta-ureidopropionase: 110836487, pyd3.

[Reaction sequence 18]
1. GTP <=> Formamidopyrimidine nucleoside triphosphate. GTP + H2O <=> Formamidopyrimidine nucleoside triphosphate (R00428, EC 3.5.4.16). Catalysed by GTP cyclohydrolase IA: Pu (110836073).
2. Formamidopyrimidine nucleoside triphosphate <=> 2,5-Diaminopyrimidine nucleoside triphosphate. Formamidopyrimidine nucleoside triphosphate + H2O <=> 2,5-Diaminopyrimidine nucleoside triphosphate + Formate (R05046, EC 3.5.4.16). Catalysed by GTP cyclohydrolase IA: Pu.
3. 2,5-Diaminopyrimidine nucleoside triphosphate <=> 2,5-Diamino-6-(5'-triphosphoryl-3',4'-trihydroxy-2'-oxopentyl)-amino-4-oxopyrimidine (R05048, EC 3.5.4.16). Catalysed by GTP cyclohydrolase IA: Pu.
4. 2,5-Diamino-6-(5'-triphosphoryl-3',4'-trihydroxy-2'-oxopentyl)-amino-4-oxopyrimidine <=> 7,8-Dihydroneopterin 3'-triphosphate. 7,8-Dihydroneopterin 3'-triphosphate + H2O <=> 2,5-Diamino-6-(5'-triphosphoryl-3',4'-trihydroxy-2'-oxopentyl)-amino-4-oxopyrimidine (R04639, EC 3.5.4.16). Catalysed by GTP cyclohydrolase IA: Pu.
5. 7,8-Dihydroneopterin 3'-triphosphate <=> 6-Pyruvoyltetrahydropterin. 7,8-Dihydroneopterin 3'-triphosphate <=> 6-Pyruvoyltetrahydropterin + Triphosphate (R04286, EC 4.2.3.12). Catalysed by 6-pyruvoyltetrahydropterin/6-carboxytetrahydropterin synthase: pr (110829074).
6. 6-Pyruvoyltetrahydropterin <=> Tetrahydrobiopterin. Tetrahydrobiopterin + 2 NADP+ <=> 6-Pyruvoyltetrahydropterin + 2 NADPH + 2 H+ (R08208, EC 1.1.1.153). Catalysed by sepiapterin reductase: 110832491.

[Reaction sequence 19]
1. UDP <=> dUDP. Reaction R02018 (RnrL, RnrS), as in step 7 of reaction sequence 11.
2. dUDP <=> dUTP. Reaction R02331 (110836513, awd, nmdyn-D7), as in step 8 of reaction sequence 11.
3. dUTP <=> dUMP. dUTP + H2O <=> dUMP + Diphosphate (R02100, EC 3.6.1.23). Catalysed by dUTP diphosphatase: dUTPase (110840292).
4. dUMP <=> dTMP. dUMP + 5,10-Methylenetetrahydrofolate <=> Dihydrofolate + dTMP (R02101, EC 2.1.1.45). Catalysed by thymidylate synthase: Ts (110826840).
5. dTMP <=> dTDP. ATP + dTMP <=> ADP + dTDP (R02094, EC 2.7.4.9). Catalysed by dTMP kinase: 110831690.
6. dTDP <=> dTTP. ATP + dTDP <=> ADP + dTTP (R02093, EC 2.7.4.6). Catalysed by nucleoside-diphosphate kinase: 110836513, awd, nmdyn-D7.

[Reaction sequence 20]
1. IMP <=> Xanthosine 5'-phosphate. IMP + NAD+ + H2O <=> Xanthosine 5'-phosphate + NADH + H+ (R01130, EC 1.1.1.205). Catalysed by IMP dehydrogenase: ras (110837645).
2. Xanthosine 5'-phosphate <=> GMP. ATP + Xanthosine 5'-phosphate + Ammonia <=> AMP + Diphosphate + GMP (R01230, EC 6.3.5.2). Catalysed by GMP synthase (glutamine-hydrolysing): bur (110829303). Alternatively: ATP + Xanthosine 5'-phosphate + L-Glutamine + H2O <=> AMP + Diphosphate + GMP + L-Glutamate (R01231, EC 6.3.5.2). Catalysed by GMP synthase (glutamine-hydrolysing): bur.
3. GMP <=> GDP. ATP + GMP <=> ADP + GDP (R00332, EC 2.7.4.8). Catalysed by guanylate kinase: 110839571.
4. GDP <=> GTP. ATP + GDP <=> ADP + GTP (R00330, EC 2.7.4.6). Catalysed by nucleoside-diphosphate kinase: 110836513, awd, nmdyn-D7.

[Reaction sequence 21]
1. UMP <=> UDP. ATP + UMP <=> ADP + UDP (R00158, EC 2.7.4.14). Catalysed by UMP-CMP kinase: Cmpk (110827629); UMP-CMP kinase 2, mitochondrial: 110830306.
2. UDP <=> UTP. ATP + UDP <=> ADP + UTP (R00156, EC 2.7.4.6). Catalysed by nucleoside-diphosphate kinase: 110836513, awd, nmdyn-D7.
3. UTP <=> CTP. ATP + UTP + Ammonia <=> ADP + Orthophosphate + CTP (R00571, EC 6.3.4.2). Catalysed by CTP synthase: Ctps (110828364). Alternatively: ATP + UTP + L-Glutamine + H2O <=> ADP + Orthophosphate + CTP + L-Glutamate (R00573, EC 6.3.4.2). Catalysed by CTP synthase: Ctps.
4. CTP <=> CDP. ATP + CDP <=> ADP + CTP (R00570, EC 2.7.4.6). Catalysed by nucleoside-diphosphate kinase: 110836513, awd, nmdyn-D7.

[Reaction sequence 22]
1. Tetrahydrofolate <=> 5,10-Methylenetetrahydrofolate. 5,10-Methylenetetrahydrofolate + Glycine + H2O <=> Tetrahydrofolate + L-Serine (R00945, EC 2.1.2.1). Catalysed by glycine hydroxymethyltransferase: Shmt (110827287), 110836563.
2. 5,10-Methylenetetrahydrofolate <=> 5,10-Methenyltetrahydrofolate. 5,10-Methylenetetrahydrofolate + NADP+ <=> 5,10-Methenyltetrahydrofolate + NADPH (R01220, EC 1.5.1.5). Catalysed by methylenetetrahydrofolate dehydrogenase (NADP+) / methenyltetrahydrofolate cyclohydrolase / formyltetrahydrofolate synthetase: pug (110829788). Alternatively: 5,10-Methylenetetrahydrofolate + NAD+ <=> 5,10-Methenyltetrahydrofolate + NADH (R01218, EC 1.5.1.15). Catalysed by methylenetetrahydrofolate dehydrogenase(NAD+) / 5,10-methenyltetrahydrofolate cyclohydrolase: Nmdmc (110828188).
3. 5,10-Methenyltetrahydrofolate <=> 10-Formyltetrahydrofolate. 5,10-Methenyltetrahydrofolate + H2O <=> 10-Formyltetrahydrofolate + H+ (R01655, EC 3.5.4.9). Catalysed by methylenetetrahydrofolate dehydrogenase (NADP+) / methenyltetrahydrofolate cyclohydrolase / formyltetrahydrofolate synthetase: pug; methylenetetrahydrofolate dehydrogenase(NAD+) / 5,10-methenyltetrahydrofolate cyclohydrolase: Nmdmc.
4. 10-Formyltetrahydrofolate <=> Tetrahydrofolate. Tetrahydrofolate + Formate + ATP <=> ADP + Orthophosphate + 10-Formyltetrahydrofolate (R00943, EC 6.3.4.3). Catalysed by methylenetetrahydrofolate dehydrogenase (NADP+) / methenyltetrahydrofolate cyclohydrolase / formyltetrahydrofolate synthetase: pug.

[Reaction sequence 23]
1. L-Tyrosine <=> 3-(4-Hydroxyphenyl)pyruvate. L-Tyrosine + 2-Oxoglutarate <=> 3-(4-Hydroxyphenyl)pyruvate + L-Glutamate (R00734, EC 2.6.1.1, 2.6.1.5). Catalysed by tyrosine aminotransferase: Tat (110833486); aspartate aminotransferase, cytoplasmic: 110828166, 110828167, 110828168, 110828170; aspartate aminotransferase, mitochondrial: Got2 (110837487).
2. 3-(4-Hydroxyphenyl)pyruvate <=> Homogentisate. 3-(4-Hydroxyphenyl)pyruvate + Oxygen <=> Homogentisate + CO2 (R02521, EC 1.13.11.27). Catalysed by 4-hydroxyphenylpyruvate dioxygenase: Hpd (110836790).
3. Homogentisate <=> 4-Maleylacetoacetate. Homogentisate + Oxygen <=> 4-Maleylacetoacetate (R02519, EC 1.13.11.5). Catalysed by homogentisate 1,2-dioxygenase: hgo (110839668).
4. 4-Maleylacetoacetate <=> 4-Fumarylacetoacetate (R03181, EC 5.2.1.2). Catalysed by maleylacetoacetate isomerase: 110841022.
5. 4-Fumarylacetoacetate <=> Acetoacetate + Fumarate. Acetoacetate + Fumarate <=> 4-Fumarylacetoacetate + H2O (R01364, EC 3.7.1.2). Catalysed by fumarylacetoacetase: Faa (110837040).

[Reaction sequence 24]
1. Pantothenate <=> D-4'-Phosphopantothenate. ATP + Pantothenate <=> ADP + D-4'-Phosphopantothenate (R03018, EC 2.7.1.33). Catalysed by type II pantothenate kinase: fbl (110837778).
2. D-4'-Phosphopantothenate <=> (R)-4'-Phosphopantothenoyl-L-cysteine. ATP + D-4'-Phosphopantothenate + L-Cysteine <=> AMP + Diphosphate + (R)-4'-Phosphopantothenoyl-L-cysteine (R04230, EC 6.3.2.51). Catalysed by phosphopantothenate---cysteine ligase (ATP): Ppcs (110839972).
3. (R)-4'-Phosphopantothenoyl-L-cysteine <=> Pantetheine 4'-phosphate. (R)-4'-Phosphopantothenoyl-L-cysteine <=> Pantetheine 4'-phosphate + CO2 (R03269, EC 4.1.1.36). Catalysed by phosphopantothenoylcysteine decarboxylase: Ppcdc (110839252).
4. Pantetheine 4'-phosphate <=> Dephospho-CoA. ATP + Pantetheine 4'-phosphate <=> Diphosphate + Dephospho-CoA (R03035, EC 2.7.7.3). Catalysed by phosphopantetheine adenylyltransferase / dephospho-CoA kinase: Ppat-Dpck (110839853).
5. Dephospho-CoA <=> CoA. ATP + Dephospho-CoA <=> ADP + CoA (R00130, EC 2.7.1.24). Catalysed by phosphopantetheine adenylyltransferase / dephospho-CoA kinase: Ppat-Dpck.

[Reaction sequence 25]
1. Palmitoyl-CoA <=> 3-Dehydrosphinganine. Palmitoyl-CoA + L-Serine <=> 3-Dehydrosphinganine + CoA + CO2 (R01281, EC 2.3.1.50). Catalysed by serine palmitoyltransferase: lace (110834539), Spt-I (110835329).
2. 3-Dehydrosphinganine <=> Sphinganine. Sphinganine + NADP+ <=> 3-Dehydrosphinganine + NADPH + H+ (R02978, EC 1.1.1.102). Catalysed by 3-dehydrosphinganine reductase: Kdsr (110830517).
3. Sphinganine <=> Dihydroceramide. Acyl-CoA + Sphinganine <=> CoA + Dihydroceramide (R06517, EC 2.3.1.291). Catalysed by sphingoid base N-palmitoyltransferase: schlank (110827521).
4. Dihydroceramide <=> N-Acylsphingosine. Dihydroceramide + 2 Ferrocytochrome b5 + Oxygen + 2 H+ <=> N-Acylsphingosine + 2 Ferricytochrome b5 + 2 H2O (R06519, EC 1.14.19.17). Catalysed by sphingolipid 4-desaturase/C4-monooxygenase: ifc (110832977).
5. N-Acylsphingosine <=> Sphingosine. N-Acylsphingosine + H2O <=> Fatty acid + Sphingosine (R01494, EC 3.5.1.23). Catalysed by alkaline ceramidase: bwa (110829071); neutral ceramidase: CDase (110829192).

[Reaction sequence 26]
1. (Glc)3 (GlcNAc)2 (Man)9 (Asn)1 <=> (Glc)2 (GlcNAc)2 (Man)9 (Asn)1. H2O + G00009 <=> beta-D-Glucose + G00171 (R05979, EC 3.2.1.106). Catalysed by mannosyl-oligosaccharide glucosidase: GCS1 (110837085).
2. (Glc)2 (GlcNAc)2 (Man)9 (Asn)1 <=> (Glc)1 (GlcNAc)2 (Man)9 (Asn)1. H2O + G00171 <=> D-Glucose + G00010 (R05980, EC 3.2.1.207). Catalysed by mannosyl-oligosaccharide alpha-1,3-glucosidase: GCS2alpha (110833663).
3. (Glc)1 (GlcNAc)2 (Man)9 (Asn)1 <=> (GlcNAc)2 (Man)9 (Asn)1. H2O + G00010 <=> D-Glucose + G00011 (R05981, EC 3.2.1.207). Catalysed by mannosyl-oligosaccharide alpha-1,3-glucosidase: GCS2alpha.
4. (GlcNAc)2 (Man)9 (Asn)1 <=> (GlcNAc)2 (Man)8 (Asn)1. H2O + G00011 <=> D-Mannose + G10694 (R06722, EC 3.2.1.209). Catalysed by endoplasmic reticulum Man9GlcNAc2 1,2-alpha-mannosidase: alpha-Man-Ib (110838192).

The pathway described above: Metabolic pathways - Zootermopsis nevadensis (dampwood termite)
KEGG pathway zne01100
